A KEGG organism pathway
Organism: Xanthobacter versatilis (Prokaryotes > Bacteria > Alphaproteobacteria > Xanthobacter) (part 1 of 9)
Genes are placed on KEGG's reference pathway by orthology. The organism may not use every step.

Reaction sequence 1
Step 1: Acetyl-[acyl-carrier protein] + Malonyl-[acyl-carrier protein] <=> Acetoacetyl-[acp]. Acetyl-[acyl-carrier protein] + Malonyl-[acyl-carrier protein] <=> Acetoacetyl-[acp] + CO2 + Acyl-carrier protein (R04355, EC 2.3.1.179, 2.3.1.41). Catalysed by 3-oxoacyl-[acyl-carrier-protein] synthase I: Xaut_0053; 3-oxoacyl-[acyl-carrier-protein] synthase II: Xaut_1260, Xaut_1261, Xaut_3133.
Step 2: Acetoacetyl-[acp] <=> (3R)-3-Hydroxybutanoyl-[acyl-carrier protein]. (3R)-3-Hydroxybutanoyl-[acyl-carrier protein] + NADP+ <=> Acetoacetyl-[acp] + NADPH + H+ (R04533, EC 1.1.1.100). Catalysed by 3-oxoacyl-[acyl-carrier protein] reductase: Xaut_1016, Xaut_1259, Xaut_1358, Xaut_1622, Xaut_1623, Xaut_3115, Xaut_4068.
Step 3: (3R)-3-Hydroxybutanoyl-[acyl-carrier protein] <=> But-2-enoyl-[acyl-carrier protein]. (3R)-3-Hydroxybutanoyl-[acyl-carrier protein] <=> But-2-enoyl-[acyl-carrier protein] + H2O (R04428, EC 4.2.1.59). Catalysed by 3-hydroxyacyl-[acyl-carrier protein] dehydratase / trans-2-decenoyl-[acyl-carrier protein] isomerase: Xaut_0054; 3-hydroxyacyl-[acyl-carrier-protein] dehydratase: Xaut_1262, Xaut_4429.
Step 4: But-2-enoyl-[acyl-carrier protein] <=> Butyryl-[acp]. Butyryl-[acp] + NAD+ <=> But-2-enoyl-[acyl-carrier protein] + NADH + H+ (R04429, EC 1.3.1.9). Catalysed by enoyl-[acyl-carrier protein] reductase I: Xaut_0052, Xaut_3256, Xaut_4143. Alternatively: Butyryl-[acp] + NADP+ <=> But-2-enoyl-[acyl-carrier protein] + NADPH + H+ (R04430, EC 1.3.1.10). Catalysed by enoyl-[acyl-carrier protein] reductase I: Xaut_0052, Xaut_3256, Xaut_4143.
Step 5: Butyryl-[acp] + Malonyl-[acyl-carrier protein] <=> 3-Oxohexanoyl-[acp]. Butyryl-[acp] + Malonyl-[acyl-carrier protein] <=> 3-Oxohexanoyl-[acp] + CO2 + Acyl-carrier protein (R04952, EC 2.3.1.179, 2.3.1.41). Catalysed by 3-oxoacyl-[acyl-carrier-protein] synthase I: Xaut_0053; 3-oxoacyl-[acyl-carrier-protein] synthase II: Xaut_1260, Xaut_1261, Xaut_3133.
Step 6: 3-Oxohexanoyl-[acp] <=> (3R)-3-Hydroxyhexanoyl-[acyl-carrier protein]. (3R)-3-Hydroxyhexanoyl-[acyl-carrier protein] + NADP+ <=> 3-Oxohexanoyl-[acp] + NADPH + H+ (R04953, EC 1.1.1.100). Catalysed by 3-oxoacyl-[acyl-carrier protein] reductase: Xaut_1016, Xaut_1259, Xaut_1358, Xaut_1622, Xaut_1623, Xaut_3115, Xaut_4068.
Step 7: (3R)-3-Hydroxyhexanoyl-[acyl-carrier protein] <=> trans-Hex-2-enoyl-[acp]. (3R)-3-Hydroxyhexanoyl-[acyl-carrier protein] <=> trans-Hex-2-enoyl-[acp] + H2O (R04954, EC 4.2.1.59). Catalysed by 3-hydroxyacyl-[acyl-carrier protein] dehydratase / trans-2-decenoyl-[acyl-carrier protein] isomerase: Xaut_0054; 3-hydroxyacyl-[acyl-carrier-protein] dehydratase: Xaut_1262, Xaut_4429.
Step 8: trans-Hex-2-enoyl-[acp] <=> Hexanoyl-[acp]. Hexanoyl-[acp] + NAD+ <=> trans-Hex-2-enoyl-[acp] + NADH + H+ (R04955, EC 1.3.1.9). Catalysed by enoyl-[acyl-carrier protein] reductase I: Xaut_0052, Xaut_3256, Xaut_4143. Alternatively: Hexanoyl-[acp] + NADP+ <=> trans-Hex-2-enoyl-[acp] + NADPH + H+ (R04956, EC 1.3.1.10). Catalysed by enoyl-[acyl-carrier protein] reductase I: Xaut_0052, Xaut_3256, Xaut_4143.
Step 9: Hexanoyl-[acp] + Malonyl-[acyl-carrier protein] <=> 3-Oxooctanoyl-[acp]. Hexanoyl-[acp] + Malonyl-[acyl-carrier protein] <=> 3-Oxooctanoyl-[acp] + CO2 + Acyl-carrier protein (R04957, EC 2.3.1.179, 2.3.1.41). Catalysed by 3-oxoacyl-[acyl-carrier-protein] synthase I: Xaut_0053; 3-oxoacyl-[acyl-carrier-protein] synthase II: Xaut_1260, Xaut_1261, Xaut_3133.
Step 10: 3-Oxooctanoyl-[acp] <=> (3R)-3-Hydroxyoctanoyl-[acyl-carrier protein]. (3R)-3-Hydroxyoctanoyl-[acyl-carrier protein] + NADP+ <=> 3-Oxooctanoyl-[acp] + NADPH + H+ (R04536, EC 1.1.1.100). Catalysed by 3-oxoacyl-[acyl-carrier protein] reductase: Xaut_1016, Xaut_1259, Xaut_1358, Xaut_1622, Xaut_1623, Xaut_3115, Xaut_4068.
Step 11: (3R)-3-Hydroxyoctanoyl-[acyl-carrier protein] <=> trans-Oct-2-enoyl-[acp]. (3R)-3-Hydroxyoctanoyl-[acyl-carrier protein] <=> trans-Oct-2-enoyl-[acp] + H2O (R04537, EC 4.2.1.59). Catalysed by 3-hydroxyacyl-[acyl-carrier protein] dehydratase / trans-2-decenoyl-[acyl-carrier protein] isomerase: Xaut_0054; 3-hydroxyacyl-[acyl-carrier-protein] dehydratase: Xaut_1262, Xaut_4429.
Step 12: trans-Oct-2-enoyl-[acp] <=> Octanoyl-[acp]. Octanoyl-[acp] + NAD+ <=> trans-Oct-2-enoyl-[acp] + NADH + H+ (R04958, EC 1.3.1.9). Catalysed by enoyl-[acyl-carrier protein] reductase I: Xaut_0052, Xaut_3256, Xaut_4143. Alternatively: Octanoyl-[acp] + NADP+ <=> trans-Oct-2-enoyl-[acp] + NADPH + H+ (R04959, EC 1.3.1.10). Catalysed by enoyl-[acyl-carrier protein] reductase I: Xaut_0052, Xaut_3256, Xaut_4143.
Step 13: Octanoyl-[acp] + Malonyl-[acyl-carrier protein] <=> 3-Oxodecanoyl-[acp]. Octanoyl-[acp] + Malonyl-[acyl-carrier protein] <=> 3-Oxodecanoyl-[acp] + CO2 + Acyl-carrier protein (R04960, EC 2.3.1.179, 2.3.1.41). Catalysed by 3-oxoacyl-[acyl-carrier-protein] synthase I: Xaut_0053; 3-oxoacyl-[acyl-carrier-protein] synthase II: Xaut_1260, Xaut_1261, Xaut_3133.
Step 14: 3-Oxodecanoyl-[acp] <=> (3R)-3-Hydroxydecanoyl-[acyl-carrier protein]. (3R)-3-Hydroxydecanoyl-[acyl-carrier protein] + NADP+ <=> 3-Oxodecanoyl-[acp] + NADPH (R04534, EC 1.1.1.100). Catalysed by 3-oxoacyl-[acyl-carrier protein] reductase: Xaut_1016, Xaut_1259, Xaut_1358, Xaut_1622, Xaut_1623, Xaut_3115, Xaut_4068.
Step 15: (3R)-3-Hydroxydecanoyl-[acyl-carrier protein] <=> trans-Dec-2-enoyl-[acp]. (3R)-3-Hydroxydecanoyl-[acyl-carrier protein] <=> trans-Dec-2-enoyl-[acp] + H2O (R04535, EC 4.2.1.59). Catalysed by 3-hydroxyacyl-[acyl-carrier protein] dehydratase / trans-2-decenoyl-[acyl-carrier protein] isomerase: Xaut_0054; 3-hydroxyacyl-[acyl-carrier-protein] dehydratase: Xaut_1262, Xaut_4429.
Step 16: trans-Dec-2-enoyl-[acp] <=> Decanoyl-[acp]. Decanoyl-[acp] + NAD+ <=> trans-Dec-2-enoyl-[acp] + NADH + H+ (R04961, EC 1.3.1.9). Catalysed by enoyl-[acyl-carrier protein] reductase I: Xaut_0052, Xaut_3256, Xaut_4143. Alternatively: Decanoyl-[acp] + NADP+ <=> trans-Dec-2-enoyl-[acp] + NADPH + H+ (R04962, EC 1.3.1.10). Catalysed by enoyl-[acyl-carrier protein] reductase I: Xaut_0052, Xaut_3256, Xaut_4143.
Step 17: Decanoyl-[acp] + Malonyl-[acyl-carrier protein] <=> 3-Oxododecanoyl-[acp]. Decanoyl-[acp] + Malonyl-[acyl-carrier protein] <=> 3-Oxododecanoyl-[acp] + CO2 + Acyl-carrier protein (R04963, EC 2.3.1.179, 2.3.1.41). Catalysed by 3-oxoacyl-[acyl-carrier-protein] synthase I: Xaut_0053; 3-oxoacyl-[acyl-carrier-protein] synthase II: Xaut_1260, Xaut_1261, Xaut_3133.
Step 18: 3-Oxododecanoyl-[acp] <=> (3R)-3-Hydroxydodecanoyl-[acyl-carrier protein]. (3R)-3-Hydroxydodecanoyl-[acyl-carrier protein] + NADP+ <=> 3-Oxododecanoyl-[acp] + NADPH + H+ (R04964, EC 1.1.1.100). Catalysed by 3-oxoacyl-[acyl-carrier protein] reductase: Xaut_1016, Xaut_1259, Xaut_1358, Xaut_1622, Xaut_1623, Xaut_3115, Xaut_4068.
Step 19: (3R)-3-Hydroxydodecanoyl-[acyl-carrier protein] <=> trans-Dodec-2-enoyl-[acp]. (3R)-3-Hydroxydodecanoyl-[acyl-carrier protein] <=> trans-Dodec-2-enoyl-[acp] + H2O (R04965, EC 4.2.1.59). Catalysed by 3-hydroxyacyl-[acyl-carrier protein] dehydratase / trans-2-decenoyl-[acyl-carrier protein] isomerase: Xaut_0054; 3-hydroxyacyl-[acyl-carrier-protein] dehydratase: Xaut_1262, Xaut_4429.
Step 20: trans-Dodec-2-enoyl-[acp] <=> Dodecanoyl-[acyl-carrier protein]. Dodecanoyl-[acyl-carrier protein] + NAD+ <=> trans-Dodec-2-enoyl-[acp] + NADH + H+ (R04724, EC 1.3.1.9). Catalysed by enoyl-[acyl-carrier protein] reductase I: Xaut_0052, Xaut_3256, Xaut_4143. Alternatively: Dodecanoyl-[acyl-carrier protein] + NADP+ <=> trans-Dodec-2-enoyl-[acp] + NADPH + H+ (R04725, EC 1.3.1.10). Catalysed by enoyl-[acyl-carrier protein] reductase I: Xaut_0052, Xaut_3256, Xaut_4143.
Step 21: Dodecanoyl-[acyl-carrier protein] + Malonyl-[acyl-carrier protein] <=> 3-Oxotetradecanoyl-[acp]. Dodecanoyl-[acyl-carrier protein] + Malonyl-[acyl-carrier protein] <=> 3-Oxotetradecanoyl-[acp] + CO2 + Acyl-carrier protein (R04726, EC 2.3.1.179, 2.3.1.41). Catalysed by 3-oxoacyl-[acyl-carrier-protein] synthase I: Xaut_0053; 3-oxoacyl-[acyl-carrier-protein] synthase II: Xaut_1260, Xaut_1261, Xaut_3133.
Step 22: 3-Oxotetradecanoyl-[acp] <=> (3R)-3-Hydroxytetradecanoyl-[acyl-carrier protein]. (3R)-3-Hydroxytetradecanoyl-[acyl-carrier protein] + NADP+ <=> 3-Oxotetradecanoyl-[acp] + NADPH + H+ (R04566, EC 1.1.1.100). Catalysed by 3-oxoacyl-[acyl-carrier protein] reductase: Xaut_1016, Xaut_1259, Xaut_1358, Xaut_1622, Xaut_1623, Xaut_3115, Xaut_4068.
Step 23: (3R)-3-Hydroxytetradecanoyl-[acyl-carrier protein] <=> trans-Tetradec-2-enoyl-[acp]. (3R)-3-Hydroxytetradecanoyl-[acyl-carrier protein] <=> trans-Tetradec-2-enoyl-[acp] + H2O (R04568, EC 4.2.1.59). Catalysed by 3-hydroxyacyl-[acyl-carrier protein] dehydratase / trans-2-decenoyl-[acyl-carrier protein] isomerase: Xaut_0054; 3-hydroxyacyl-[acyl-carrier-protein] dehydratase: Xaut_1262, Xaut_4429.
Step 24: trans-Tetradec-2-enoyl-[acp] <=> Tetradecanoyl-[acp]. Tetradecanoyl-[acp] + NAD+ <=> trans-Tetradec-2-enoyl-[acp] + NADH + H+ (R04966, EC 1.3.1.9). Catalysed by enoyl-[acyl-carrier protein] reductase I: Xaut_0052, Xaut_3256, Xaut_4143. Alternatively: Tetradecanoyl-[acp] + NADP+ <=> trans-Tetradec-2-enoyl-[acp] + NADPH + H+ (R04967, EC 1.3.1.10). Catalysed by enoyl-[acyl-carrier protein] reductase I: Xaut_0052, Xaut_3256, Xaut_4143.
Step 25: Tetradecanoyl-[acp] + Malonyl-[acyl-carrier protein] <=> 3-Oxohexadecanoyl-[acp]. Tetradecanoyl-[acp] + Malonyl-[acyl-carrier protein] <=> 3-Oxohexadecanoyl-[acp] + CO2 + Acyl-carrier protein (R04968, EC 2.3.1.179, 2.3.1.41). Catalysed by 3-oxoacyl-[acyl-carrier-protein] synthase I: Xaut_0053; 3-oxoacyl-[acyl-carrier-protein] synthase II: Xaut_1260, Xaut_1261, Xaut_3133.
Step 26: 3-Oxohexadecanoyl-[acp] <=> (3R)-3-Hydroxypalmitoyl-[acyl-carrier protein]. (3R)-3-Hydroxypalmitoyl-[acyl-carrier protein] + NADP+ <=> 3-Oxohexadecanoyl-[acp] + NADPH + H+ (R04543, EC 1.1.1.100). Catalysed by 3-oxoacyl-[acyl-carrier protein] reductase: Xaut_1016, Xaut_1259, Xaut_1358, Xaut_1622, Xaut_1623, Xaut_3115, Xaut_4068.
Step 27: (3R)-3-Hydroxypalmitoyl-[acyl-carrier protein] <=> trans-Hexadec-2-enoyl-[acp]. (3R)-3-Hydroxypalmitoyl-[acyl-carrier protein] <=> trans-Hexadec-2-enoyl-[acp] + H2O (R04544, EC 4.2.1.59). Catalysed by 3-hydroxyacyl-[acyl-carrier protein] dehydratase / trans-2-decenoyl-[acyl-carrier protein] isomerase: Xaut_0054; 3-hydroxyacyl-[acyl-carrier-protein] dehydratase: Xaut_1262, Xaut_4429.
Step 28: trans-Hexadec-2-enoyl-[acp] <=> Hexadecanoyl-[acp]. Hexadecanoyl-[acp] + NAD+ <=> trans-Hexadec-2-enoyl-[acp] + NADH + H+ (R04969, EC 1.3.1.9). Catalysed by enoyl-[acyl-carrier protein] reductase I: Xaut_0052, Xaut_3256, Xaut_4143. Alternatively: Hexadecanoyl-[acp] + NADP+ <=> trans-Hexadec-2-enoyl-[acp] + NADPH + H+ (R04970, EC 1.3.1.10). Catalysed by enoyl-[acyl-carrier protein] reductase I: Xaut_0052, Xaut_3256, Xaut_4143.

Reaction sequence 2
Step 1: Palmitoyl-CoA <=> trans-Hexadec-2-enoyl-CoA. Palmitoyl-CoA + FAD <=> trans-Hexadec-2-enoyl-CoA + FADH2 (R01279, EC 1.3.8.7). Catalysed by acyl-CoA dehydrogenase: Xaut_0183, Xaut_1346, Xaut_4077.
Step 2: trans-Hexadec-2-enoyl-CoA <=> (S)-3-Hydroxyhexadecanoyl-CoA. (S)-3-Hydroxyhexadecanoyl-CoA <=> trans-Hexadec-2-enoyl-CoA + H2O (R04738, EC 4.2.1.17). Catalysed by enoyl-CoA hydratase: Xaut_1700, Xaut_3308, Xaut_4296.
Step 3: (S)-3-Hydroxyhexadecanoyl-CoA <=> 3-Oxopalmitoyl-CoA. (S)-3-Hydroxyhexadecanoyl-CoA + NAD+ <=> 3-Oxopalmitoyl-CoA + NADH + H+ (R04737, EC 1.1.1.35). Catalysed by 3-hydroxyacyl-CoA dehydrogenase: Xaut_0624, Xaut_0906, Xaut_0915, Xaut_4444.
Step 4: 3-Oxopalmitoyl-CoA <=> Tetradecanoyl-CoA + Acetyl-CoA. Tetradecanoyl-CoA + Acetyl-CoA <=> CoA + 3-Oxopalmitoyl-CoA (R03991, EC 2.3.1.16). Catalysed by acetyl-CoA acyltransferase: Xaut_0625, Xaut_4443.
Step 5: Tetradecanoyl-CoA <=> trans-Tetradec-2-enoyl-CoA. Tetradecanoyl-CoA + FAD <=> trans-Tetradec-2-enoyl-CoA + FADH2 (R03990, EC 1.3.8.7). Catalysed by acyl-CoA dehydrogenase: Xaut_0183, Xaut_1346, Xaut_4077.
Step 6: trans-Tetradec-2-enoyl-CoA <=> (S)-3-Hydroxytetradecanoyl-CoA. (S)-3-Hydroxytetradecanoyl-CoA <=> trans-Tetradec-2-enoyl-CoA + H2O (R04740, EC 4.2.1.17). Catalysed by enoyl-CoA hydratase: Xaut_1700, Xaut_3308, Xaut_4296.
Step 7: (S)-3-Hydroxytetradecanoyl-CoA <=> 3-Oxotetradecanoyl-CoA. (S)-3-Hydroxytetradecanoyl-CoA + NAD+ <=> 3-Oxotetradecanoyl-CoA + NADH (R04739, EC 1.1.1.35). Catalysed by 3-hydroxyacyl-CoA dehydrogenase: Xaut_0624, Xaut_0906, Xaut_0915, Xaut_4444.
Step 8: 3-Oxotetradecanoyl-CoA <=> Lauroyl-CoA + Acetyl-CoA. Lauroyl-CoA + Acetyl-CoA <=> CoA + 3-Oxotetradecanoyl-CoA (R03858, EC 2.3.1.16). Catalysed by acetyl-CoA acyltransferase: Xaut_0625, Xaut_4443.
Step 9: Lauroyl-CoA <=> 2-trans-Dodecenoyl-CoA. Lauroyl-CoA + FAD <=> 2-trans-Dodecenoyl-CoA + FADH2 (R03857, EC 1.3.8.7). Catalysed by acyl-CoA dehydrogenase: Xaut_0183, Xaut_1346, Xaut_4077.
Step 10: 2-trans-Dodecenoyl-CoA <=> (S)-3-Hydroxydodecanoyl-CoA. (S)-3-Hydroxydodecanoyl-CoA <=> 2-trans-Dodecenoyl-CoA + H2O (R04170, EC 4.2.1.17). Catalysed by enoyl-CoA hydratase: Xaut_1700, Xaut_3308, Xaut_4296.
Step 11: (S)-3-Hydroxydodecanoyl-CoA <=> 3-Oxododecanoyl-CoA. (S)-3-Hydroxydodecanoyl-CoA + NAD+ <=> 3-Oxododecanoyl-CoA + NADH + H+ (R04741, EC 1.1.1.35). Catalysed by 3-hydroxyacyl-CoA dehydrogenase: Xaut_0624, Xaut_0906, Xaut_0915, Xaut_4444.
Step 12: 3-Oxododecanoyl-CoA <=> Decanoyl-CoA + Acetyl-CoA. Decanoyl-CoA + Acetyl-CoA <=> CoA + 3-Oxododecanoyl-CoA (R04742, EC 2.3.1.16). Catalysed by acetyl-CoA acyltransferase: Xaut_0625, Xaut_4443.
Step 13: Decanoyl-CoA <=> trans-Dec-2-enoyl-CoA. Decanoyl-CoA + FAD <=> trans-Dec-2-enoyl-CoA + FADH2 (R04754, EC 1.3.8.7). Catalysed by acyl-CoA dehydrogenase: Xaut_0183, Xaut_1346, Xaut_4077.
Step 14: trans-Dec-2-enoyl-CoA <=> (S)-Hydroxydecanoyl-CoA. (S)-Hydroxydecanoyl-CoA <=> trans-Dec-2-enoyl-CoA + H2O (R04744, EC 4.2.1.17). Catalysed by enoyl-CoA hydratase: Xaut_1700, Xaut_3308, Xaut_4296.
Step 15: (S)-Hydroxydecanoyl-CoA <=> 3-Oxodecanoyl-CoA. (S)-Hydroxydecanoyl-CoA + NAD+ <=> 3-Oxodecanoyl-CoA + NADH + H+ (R04743, EC 1.1.1.35). Catalysed by 3-hydroxyacyl-CoA dehydrogenase: Xaut_0624, Xaut_0906, Xaut_0915, Xaut_4444.
Step 16: 3-Oxodecanoyl-CoA <=> Octanoyl-CoA + Acetyl-CoA. Octanoyl-CoA + Acetyl-CoA <=> CoA + 3-Oxodecanoyl-CoA (R03778, EC 2.3.1.16). Catalysed by acetyl-CoA acyltransferase: Xaut_0625, Xaut_4443.
Step 17: Octanoyl-CoA <=> trans-Oct-2-enoyl-CoA. Octanoyl-CoA + FAD <=> trans-Oct-2-enoyl-CoA + FADH2 (R03777, EC 1.3.8.7). Catalysed by acyl-CoA dehydrogenase: Xaut_0183, Xaut_1346, Xaut_4077.
Step 18: trans-Oct-2-enoyl-CoA <=> (S)-3-Hydroxyoctanoyl-CoA. (S)-3-Hydroxyoctanoyl-CoA <=> trans-Oct-2-enoyl-CoA + H2O (R04746, EC 4.2.1.17). Catalysed by enoyl-CoA hydratase: Xaut_1700, Xaut_3308, Xaut_4296.
Step 19: (S)-3-Hydroxyoctanoyl-CoA <=> 3-Oxooctanoyl-CoA. (S)-3-Hydroxyoctanoyl-CoA + NAD+ <=> 3-Oxooctanoyl-CoA + NADH + H+ (R04745, EC 1.1.1.35). Catalysed by 3-hydroxyacyl-CoA dehydrogenase: Xaut_0624, Xaut_0906, Xaut_0915, Xaut_4444.
Step 20: 3-Oxooctanoyl-CoA <=> Hexanoyl-CoA + Acetyl-CoA. Hexanoyl-CoA + Acetyl-CoA <=> CoA + 3-Oxooctanoyl-CoA (R04747, EC 2.3.1.16). Catalysed by acetyl-CoA acyltransferase: Xaut_0625, Xaut_4443.
Step 21: Hexanoyl-CoA <=> trans-Hex-2-enoyl-CoA. Hexanoyl-CoA + FAD <=> trans-Hex-2-enoyl-CoA + FADH2 (R04751, EC 1.3.8.1, 1.3.8.7). Catalysed by butyryl-CoA dehydrogenase: Xaut_4666; acyl-CoA dehydrogenase: Xaut_0183, Xaut_1346, Xaut_4077.
Step 22: trans-Hex-2-enoyl-CoA <=> (S)-Hydroxyhexanoyl-CoA. (S)-Hydroxyhexanoyl-CoA <=> trans-Hex-2-enoyl-CoA + H2O (R04749, EC 4.2.1.17). Catalysed by enoyl-CoA hydratase: Xaut_1700, Xaut_3308, Xaut_4296.
Step 23: (S)-Hydroxyhexanoyl-CoA <=> 3-Oxohexanoyl-CoA. (S)-Hydroxyhexanoyl-CoA + NAD+ <=> 3-Oxohexanoyl-CoA + NADH + H+ (R04748, EC 1.1.1.35). Catalysed by 3-hydroxyacyl-CoA dehydrogenase: Xaut_0624, Xaut_0906, Xaut_0915, Xaut_4444.
Step 24: 3-Oxohexanoyl-CoA <=> Butanoyl-CoA + Acetyl-CoA. Acetyl-CoA + Butanoyl-CoA <=> CoA + 3-Oxohexanoyl-CoA (R01177, EC 2.3.1.16, 2.3.1.9). Catalysed by acetyl-CoA C-acetyltransferase: Xaut_1335, Xaut_1384, Xaut_2007, Xaut_3108, Xaut_4665; acetyl-CoA acyltransferase: Xaut_0625, Xaut_4443.
Step 25: Butanoyl-CoA <=> Crotonoyl-CoA. Butanoyl-CoA + FAD <=> FADH2 + Crotonoyl-CoA (R01175, EC 1.3.8.1, 1.3.8.7). Catalysed by butyryl-CoA dehydrogenase: Xaut_4666; acyl-CoA dehydrogenase: Xaut_0183, Xaut_1346, Xaut_4077.
Step 26: Crotonoyl-CoA <=> (S)-3-Hydroxybutanoyl-CoA. (S)-3-Hydroxybutanoyl-CoA <=> Crotonoyl-CoA + H2O (R03026, EC 4.2.1.17). Catalysed by enoyl-CoA hydratase: Xaut_1700, Xaut_3308, Xaut_4296.
Step 27: (S)-3-Hydroxybutanoyl-CoA <=> Acetoacetyl-CoA. (S)-3-Hydroxybutanoyl-CoA + NAD+ <=> Acetoacetyl-CoA + NADH + H+ (R01975, EC 1.1.1.35). Catalysed by 3-hydroxyacyl-CoA dehydrogenase: Xaut_0624, Xaut_0906, Xaut_0915, Xaut_4444.
Step 28: Acetoacetyl-CoA <=> Acetyl-CoA. 2 Acetyl-CoA <=> CoA + Acetoacetyl-CoA (R00238, EC 2.3.1.16, 2.3.1.9). Catalysed by acetyl-CoA C-acetyltransferase: Xaut_1335, Xaut_1384, Xaut_2007, Xaut_3108, Xaut_4665; acetyl-CoA acyltransferase: Xaut_0625, Xaut_4443.

Reaction sequence 3
Step 1: CO2 + D-Ribulose 1,5-bisphosphate <=> 3-Phospho-D-glycerate. D-Ribulose 1,5-bisphosphate + CO2 + H2O <=> 2 3-Phospho-D-glycerate (R00024, EC 4.1.1.39). Catalysed by ribulose-bisphosphate carboxylase large chain: Xaut_1918; ribulose-bisphosphate carboxylase small chain: Xaut_1917.
Step 2: 3-Phospho-D-glycerate <=> 3-Phospho-D-glyceroyl phosphate. ATP + 3-Phospho-D-glycerate <=> ADP + 3-Phospho-D-glyceroyl phosphate (R01512, EC 2.7.2.3). Catalysed by phosphoglycerate kinase: Xaut_3076.
Step 3: 3-Phospho-D-glyceroyl phosphate <=> D-Glyceraldehyde 3-phosphate. D-Glyceraldehyde 3-phosphate + Orthophosphate + NAD+ <=> 3-Phospho-D-glyceroyl phosphate + NADH + H+ (R01061, EC 1.2.1.12). Catalysed by glyceraldehyde 3-phosphate dehydrogenase (phosphorylating): Xaut_3075.
Step 4: D-Glyceraldehyde 3-phosphate <=> Glycerone phosphate (R01015, EC 5.3.1.1). Catalysed by triosephosphate isomerase (TIM): Xaut_4380.
Step 5: D-Glyceraldehyde 3-phosphate + Glycerone phosphate <=> D-Fructose 1,6-bisphosphate. D-Fructose 1,6-bisphosphate <=> Glycerone phosphate + D-Glyceraldehyde 3-phosphate (R01068, EC 4.1.2.13). Catalysed by fructose-bisphosphate aldolase, class I: Xaut_3077; fructose-bisphosphate aldolase, class II: Xaut_1912.
Step 6: D-Fructose 1,6-bisphosphate <=> D-Fructose 6-phosphate. D-Fructose 1,6-bisphosphate + H2O <=> D-Fructose 6-phosphate + Orthophosphate (R00762, EC 3.1.3.11). Catalysed by fructose-1,6-bisphosphatase I: Xaut_1915, Xaut_3528; fructose-1,6-bisphosphatase II / sedoheptulose-1,7-bisphosphatase: Xaut_3520.
Step 7: D-Fructose 6-phosphate + D-Glyceraldehyde 3-phosphate <=> D-Erythrose 4-phosphate + D-Xylulose 5-phosphate (R01067, EC 2.2.1.1). Catalysed by transketolase: Xaut_1535, Xaut_1539, Xaut_1540, Xaut_1712, Xaut_1713, Xaut_1913, Xaut_2041, Xaut_2042, Xaut_3074.
Step 8: D-Erythrose 4-phosphate + Glycerone phosphate <=> Sedoheptulose 1,7-bisphosphate. Sedoheptulose 1,7-bisphosphate <=> Glycerone phosphate + D-Erythrose 4-phosphate (R01829, EC 4.1.2.13). Catalysed by fructose-bisphosphate aldolase, class I: Xaut_3077; fructose-bisphosphate aldolase, class II: Xaut_1912.
Step 9: From the product of step 7: D-Erythrose 4-phosphate + D-Fructose 6-phosphate <=> Sedoheptulose 7-phosphate + D-Glyceraldehyde 3-phosphate. Sedoheptulose 7-phosphate + D-Glyceraldehyde 3-phosphate <=> D-Erythrose 4-phosphate + D-Fructose 6-phosphate (R08575, EC 2.2.1.2). Catalysed by transaldolase: Xaut_0835.
Step 10: From the product of step 8: Sedoheptulose 1,7-bisphosphate <=> Sedoheptulose 7-phosphate. Sedoheptulose 1,7-bisphosphate + H2O <=> Sedoheptulose 7-phosphate + Orthophosphate (R01845, EC 3.1.3.11, 3.1.3.37). Catalysed by fructose-1,6-bisphosphatase II / sedoheptulose-1,7-bisphosphatase: Xaut_3520.
Step 11: Sedoheptulose 7-phosphate + D-Glyceraldehyde 3-phosphate <=> D-Ribose 5-phosphate + D-Xylulose 5-phosphate (R01641, EC 2.2.1.1). Catalysed by transketolase: Xaut_1535, Xaut_1539, Xaut_1540, Xaut_1712, Xaut_1713, Xaut_1913, Xaut_2041, Xaut_2042, Xaut_3074.
Step 12: D-Ribose 5-phosphate <=> D-Ribulose 5-phosphate (R01056, EC 5.3.1.6). Catalysed by ribose 5-phosphate isomerase A: Xaut_3221.
Step 13: From the product of step 11: D-Xylulose 5-phosphate <=> D-Ribulose 5-phosphate. D-Ribulose 5-phosphate <=> D-Xylulose 5-phosphate (R01529, EC 5.1.3.1). Catalysed by ribulose-phosphate 3-epimerase: Xaut_1911.
Step 14: D-Ribulose 5-phosphate <=> D-Ribulose 1,5-bisphosphate. ATP + D-Ribulose 5-phosphate <=> ADP + D-Ribulose 1,5-bisphosphate (R01523, EC 2.7.1.19). Catalysed by phosphoribulokinase: Xaut_1914.

Reaction sequence 4
Step 1: Acetyl-CoA + Oxaloacetate <=> Citrate. Citrate + CoA <=> Acetyl-CoA + H2O + Oxaloacetate (R00351, EC 2.3.3.1). Catalysed by citrate synthase: Xaut_4425.
Step 2: Citrate <=> Isocitrate. Citrate <=> cis-Aconitate + H2O (R01325, EC 4.2.1.3). Catalysed by aconitate hydratase: Xaut_3852. Then: Isocitrate <=> cis-Aconitate + H2O (R01900, EC 4.2.1.3). Catalysed by aconitate hydratase: Xaut_3852. Alternatively: Citrate <=> Isocitrate (R01324, EC 4.2.1.3). Catalysed by aconitate hydratase: Xaut_3852.
Step 3: Isocitrate <=> 2-Oxoglutarate. Isocitrate + NADP+ <=> Oxalosuccinate + NADPH + H+ (R01899, EC 1.1.1.42). Catalysed by isocitrate dehydrogenase: Xaut_4569. Then: Oxalosuccinate <=> 2-Oxoglutarate + CO2 (R00268, EC 1.1.1.42). Catalysed by isocitrate dehydrogenase: Xaut_4569. Alternatively: Isocitrate + NADP+ <=> 2-Oxoglutarate + CO2 + NADPH + H+ (R00267, EC 1.1.1.42). Catalysed by isocitrate dehydrogenase: Xaut_4569.
Step 4: 2-Oxoglutarate + Enzyme N6-(lipoyl)lysine => [Dihydrolipoyllysine-residue succinyltransferase] S-succinyldihydrolipoyllysine. 2-Oxoglutarate + Thiamin diphosphate <=> 3-Carboxy-1-hydroxypropyl-ThPP + CO2 (R00621, EC 1.2.4.2). Catalysed by 2-oxoglutarate dehydrogenase E1 component: Xaut_0156. Then: 3-Carboxy-1-hydroxypropyl-ThPP + Enzyme N6-(lipoyl)lysine <=> [Dihydrolipoyllysine-residue succinyltransferase] S-succinyldihydrolipoyllysine + Thiamin diphosphate (R03316, EC 1.2.4.2). Catalysed by 2-oxoglutarate dehydrogenase E1 component: Xaut_0156. Alternatively: 2-Oxoglutarate + Enzyme N6-(lipoyl)lysine <=> [Dihydrolipoyllysine-residue succinyltransferase] S-succinyldihydrolipoyllysine + CO2 (R01700, EC 1.2.4.2). Catalysed by 2-oxoglutarate dehydrogenase E1 component: Xaut_0156.
Step 5: [Dihydrolipoyllysine-residue succinyltransferase] S-succinyldihydrolipoyllysine => Succinyl-CoA + Enzyme N6-(dihydrolipoyl)lysine. Succinyl-CoA + Enzyme N6-(dihydrolipoyl)lysine <=> CoA + [Dihydrolipoyllysine-residue succinyltransferase] S-succinyldihydrolipoyllysine (R02570, EC 2.3.1.61). Catalysed by 2-oxoglutarate dehydrogenase E2 component (dihydrolipoamide succinyltransferase): Xaut_0158.
Step 6: Enzyme N6-(dihydrolipoyl)lysine <=> Enzyme N6-(lipoyl)lysine. Enzyme N6-(dihydrolipoyl)lysine + NAD+ <=> Enzyme N6-(lipoyl)lysine + NADH + H+ (R07618, EC 1.8.1.4). Catalysed by dihydrolipoyl dehydrogenase: Xaut_0159, Xaut_3894.
Step 7: Succinyl-CoA <=> Succinate. ATP + Succinate + CoA <=> ADP + Orthophosphate + Succinyl-CoA (R00405, EC 6.2.1.5). Catalysed by succinyl-CoA synthetase alpha subunit: Xaut_0155, Xaut_0491; succinyl-CoA synthetase beta subunit: Xaut_0154, Xaut_0490. Alternatively: Succinyl-CoA + Acetate <=> Acetyl-CoA + Succinate (R10343, EC 2.8.3.18). Catalysed by succinyl-CoA:acetate CoA-transferase: Xaut_1730.
Step 8: Succinate <=> Fumarate. Quinone + Succinate <=> Hydroquinone + Fumarate (R02164, EC 1.3.5.1). Catalysed by succinate dehydrogenase flavoprotein subunit: Xaut_1965; succinate dehydrogenase iron-sulfur subunit: Xaut_1964; succinate dehydrogenase cytochrome b subunit: Xaut_1967; succinate dehydrogenase membrane anchor subunit: Xaut_1966.
Step 9: Fumarate <=> (S)-Malate. (S)-Malate <=> Fumarate + H2O (R01082, EC 4.2.1.2). Catalysed by fumarate hydratase, class I: Xaut_1360; fumarate hydratase, class II: Xaut_1667.
Step 10: (S)-Malate <=> Oxaloacetate. (S)-Malate + NAD+ <=> Oxaloacetate + NADH + H+ (R00342, EC 1.1.1.37). Catalysed by malate dehydrogenase: Xaut_0153, Xaut_0258, Xaut_1673, Xaut_2669.

Reaction sequence 5
Step 1: Pyruvate <=> (S)-2-Acetolactate. (S)-2-Acetolactate + CO2 <=> 2 Pyruvate (R00226, EC 2.2.1.6). Catalysed by acetolactate synthase I/II/III large subunit: Xaut_1488, Xaut_2795; acetolactate synthase I/III small subunit: Xaut_1489.
Step 2: (S)-2-Acetolactate <=> 3-Hydroxy-3-methyl-2-oxobutanoic acid (R05071, EC 1.1.1.86). Catalysed by ketol-acid reductoisomerase: Xaut_1490.
Step 3: 3-Hydroxy-3-methyl-2-oxobutanoic acid => (R)-2,3-Dihydroxy-3-methylbutanoate. (R)-2,3-Dihydroxy-3-methylbutanoate + NADP+ <=> 3-Hydroxy-3-methyl-2-oxobutanoic acid + NADPH + H+ (R04440, EC 1.1.1.86). Catalysed by ketol-acid reductoisomerase: Xaut_1490.
Alternative to steps 2-3: (S)-2-Acetolactate => (R)-2,3-Dihydroxy-3-methylbutanoate. (R)-2,3-Dihydroxy-3-methylbutanoate + NADP+ <=> (S)-2-Acetolactate + NADPH + H+ (R04439, EC 1.1.1.86). Catalysed by ketol-acid reductoisomerase: Xaut_1490.
Step 4: (R)-2,3-Dihydroxy-3-methylbutanoate <=> 3-Methyl-2-oxobutanoic acid. (R)-2,3-Dihydroxy-3-methylbutanoate <=> 3-Methyl-2-oxobutanoic acid + H2O (R04441, EC 4.2.1.9). Catalysed by dihydroxy-acid dehydratase: Xaut_0070.
Step 5: 3-Methyl-2-oxobutanoic acid <=> L-Valine. L-Valine + 2-Oxoglutarate <=> 3-Methyl-2-oxobutanoic acid + L-Glutamate (R01214, EC 2.6.1.42). Catalysed by branched-chain amino acid aminotransferase: Xaut_2556, Xaut_3581.
Step 6: New starting compound: 2-Oxobutanoate <=> (S)-2-Aceto-2-hydroxybutanoate. Pyruvate + 2-Oxobutanoate <=> (S)-2-Aceto-2-hydroxybutanoate + CO2 (R08648, EC 2.2.1.6). Catalysed by acetolactate synthase I/II/III large subunit: Xaut_1488, Xaut_2795; acetolactate synthase I/III small subunit: Xaut_1489.
Step 7: (S)-2-Aceto-2-hydroxybutanoate <=> (R)-3-Hydroxy-3-methyl-2-oxopentanoate (R05069, EC 1.1.1.86). Catalysed by ketol-acid reductoisomerase: Xaut_1490.
Step 8: (R)-3-Hydroxy-3-methyl-2-oxopentanoate => (R)-2,3-Dihydroxy-3-methylpentanoate. (R)-2,3-Dihydroxy-3-methylpentanoate + NADP+ <=> (R)-3-Hydroxy-3-methyl-2-oxopentanoate + NADPH + H+ (R05068, EC 1.1.1.86). Catalysed by ketol-acid reductoisomerase: Xaut_1490.
Step 9: (R)-2,3-Dihydroxy-3-methylpentanoate <=> (S)-3-Methyl-2-oxopentanoic acid. (R)-2,3-Dihydroxy-3-methylpentanoate <=> (S)-3-Methyl-2-oxopentanoic acid + H2O (R05070, EC 4.2.1.9). Catalysed by dihydroxy-acid dehydratase: Xaut_0070.
Step 10: (S)-3-Methyl-2-oxopentanoic acid <=> L-Isoleucine. L-Isoleucine + 2-Oxoglutarate <=> (S)-3-Methyl-2-oxopentanoic acid + L-Glutamate (R02199, EC 2.6.1.42). Catalysed by branched-chain amino acid aminotransferase: Xaut_2556, Xaut_3581.

Reaction sequence 6
Step 1: 5-Phospho-alpha-D-ribose 1-diphosphate + L-Glutamine <=> 5-Phosphoribosylamine. 5-Phosphoribosylamine + Diphosphate + L-Glutamate <=> L-Glutamine + 5-Phospho-alpha-D-ribose 1-diphosphate + H2O (R01072, EC 2.4.2.14). Catalysed by amidophosphoribosyltransferase: Xaut_2400.
Step 2: 5-Phosphoribosylamine <=> 5'-Phosphoribosylglycinamide. ATP + 5-Phosphoribosylamine + Glycine <=> ADP + Orthophosphate + 5'-Phosphoribosylglycinamide (R04144, EC 6.3.4.13). Catalysed by phosphoribosylamine---glycine ligase: Xaut_1412.
Step 3: 5'-Phosphoribosylglycinamide <=> 5'-Phosphoribosyl-N-formylglycinamide. 10-Formyltetrahydrofolate + 5'-Phosphoribosylglycinamide <=> Tetrahydrofolate + 5'-Phosphoribosyl-N-formylglycinamide (R04325, EC 2.1.2.2). Catalysed by phosphoribosylglycinamide formyltransferase 1: Xaut_2324.
Step 4: 5'-Phosphoribosyl-N-formylglycinamide <=> 2-(Formamido)-N1-(5'-phosphoribosyl)acetamidine. ATP + 5'-Phosphoribosyl-N-formylglycinamide + L-Glutamine + H2O <=> ADP + Orthophosphate + 2-(Formamido)-N1-(5'-phosphoribosyl)acetamidine + L-Glutamate (R04463, EC 6.3.5.3). Catalysed by phosphoribosylformylglycinamidine synthase subunit PurS: Xaut_4092; phosphoribosylformylglycinamidine synthase subunit PurQ / glutaminase: Xaut_4091; phosphoribosylformylglycinamidine synthase subunit PurL: Xaut_4090.
Step 5: 2-(Formamido)-N1-(5'-phosphoribosyl)acetamidine <=> Aminoimidazole ribotide. ATP + 2-(Formamido)-N1-(5'-phosphoribosyl)acetamidine <=> ADP + Orthophosphate + Aminoimidazole ribotide (R04208, EC 6.3.3.1). Catalysed by phosphoribosylformylglycinamidine cyclo-ligase: Xaut_2323.
Step 6: Aminoimidazole ribotide <=> 5-Carboxyamino-1-(5-phospho-D-ribosyl)imidazole. ATP + Aminoimidazole ribotide + HCO3- <=> ADP + Orthophosphate + 5-Carboxyamino-1-(5-phospho-D-ribosyl)imidazole (R07404, EC 6.3.4.18). Catalysed by 5-(carboxyamino)imidazole ribonucleotide synthase: Xaut_1255.
Step 7: 5-Carboxyamino-1-(5-phospho-D-ribosyl)imidazole <=> 1-(5-Phospho-D-ribosyl)-5-amino-4-imidazolecarboxylate (R07405, EC 5.4.99.18). Catalysed by 5-(carboxyamino)imidazole ribonucleotide mutase: Xaut_1256.
Step 8: 1-(5-Phospho-D-ribosyl)-5-amino-4-imidazolecarboxylate <=> 1-(5'-Phosphoribosyl)-5-amino-4-(N-succinocarboxamide)-imidazole. ATP + 1-(5-Phospho-D-ribosyl)-5-amino-4-imidazolecarboxylate + L-Aspartate <=> ADP + Orthophosphate + 1-(5'-Phosphoribosyl)-5-amino-4-(N-succinocarboxamide)-imidazole (R04591, EC 6.3.2.6). Catalysed by phosphoribosylaminoimidazole-succinocarboxamide synthase: Xaut_4093.

This pathway is Metabolic pathways - Xanthobacter versatilis.
KEGG pathway xau01100
Class: Pathway map
